GCA_006742065.1 (dienerlab/2026_strain_course): lactate biosynthesis (archaea)
Organism: an organism or community that the file does not name
3 reactions and 3 genes.

reaction | equation | compartment | EC | gene rule | PMID
rxn00149_c0: Pyruvaldehyde:NAD+ oxidoreductase | H2O + NAD + 2-Oxopropanal -> 2 H+ + Pyruvate + NADH | cytosol | 1.2.1.22 | AP019716_1_2358 | -
rxn01620_c0: L-Fuculose-1-phosphate lactaldehyde-lyase | L-Fuculose1-phosphate <-> Glycerone-phosphate + L-Lactaldehyde | cytosol | 4.1.2.17 | AP019716_1_1291 or AP019716_1_2258 | -
rxn01053_c0: (S)-lactaldehyde:NAD+ oxidoreductase | H2O + NAD + L-Lactaldehyde -> 2 H+ + NADH + L-Lactate | cytosol | 1.2.1.21 | AP019716_1_2358 | -

Genes: AP019716_1_2358, AP019716_1_1291, AP019716_1_2258